Transport in Gardnerella vaginalis
Subsystem of 2702.171 (emmamglass/bacterialvaginosis_interactions), a genome-scale metabolic model of Gardnerella vaginalis. It holds 62 reactions.
The model file names no subsystems; reactions are grouped by the subsystem or pathway that their identifiers have in BiGG, VMH, KEGG or MetaCyc, so a group may be only a fragment of its pathway.

1. sulfate transport exchange via proton symport (rxn10604_c)
   H+ [extracellular] + Sulfite [extracellular] ⇌ H+ [cytosol] + Sulfite [cytosol]

2. Trithionate Reductase (rxn30532_c)
   Trithionate [extracellular] + Ubiquinol-8 [extracellular] ⇌ Sulfite [cytosol] + H2S2O3 [cytosol] + Ubiquinone-8 [cytosol]

3. Tetrathionate Reductase (rxn13752_c)
   Tetrathionate [extracellular] + methymenaquinol 7 [extracellular] ⇌ 2 H2S2O3 [cytosol] + methylmenaquinone 7 [cytosol]

4. Fe (III) Reductase (methylmenaquinone 7: 2H per 2 e-) (rxn13703_c)
   2 fe3 [extracellular] + methymenaquinol 7 [extracellular] ⇌ methylmenaquinone 7 [cytosol] + 2 H+ [cytosol] + 2 Fe2+ [cytosol]

5. Sulfite Reductase (methylmenaquinone) (rxn13746_c)
   Sulfite [extracellular] + 3 methymenaquinol 7 [extracellular] ⇌ 3 H2O [cytosol] + H2S [cytosol] + 3 methylmenaquinone 7 [cytosol]

6. Co(III) Reductase: S. oneidensis (rxn13679_c)
   methymenaquinol 7 [extracellular] + 2 Co3+ [extracellular] ⇌ 2 H+ [cytosol] + 2 Co2+ [cytosol] + methylmenaquinone 7 [cytosol]

7. Rxnbwi-115367.Ce (rxn05166_c)
   Co2+ [extracellular] + H2O [extracellular] + ATP [cytosol] ⇌ ADP [cytosol] + Phosphate [cytosol] + H+ [cytosol] + Co2+ [cytosol]

8. fatty acid peroxisomal transport (rxn09842_c)
   tetracosanoate [extracellular] ⇌ tetracosanoate [cytosol]

9. magnesium (Mg+2) transport in/out via proton antiport (periplasm) (rxn08921_c)
   Mg [extracellular] + 2 H+ [extracellular] ⇌ 2 H+ [cytosol] + Mg [cytosol]

10. electrogenic potassium:proton antiport (rxn41398_c)
   K+ [extracellular] + 2 H+ [extracellular] ⇌ K+ [cytosol] + 2 H+ [cytosol]

11. Acyl-[acyl-carrier-protein] transporter, mitochondrial (rxn13152_c)
   Acetyl-ACP [extracellular] ⇌ Acetyl-ACP [cytosol]

12. TRANS-RXN0-480.cp (rxn29220_c)
   Selenocysteine [extracellular] ⇌ Selenocysteine [cytosol]

13. manganese transport in via permease (no H+) (rxn08947_c)
   Mn2+ [extracellular] ⇌ Mn2+ [cytosol]

14. - (rxn32282_c)
   Malonyl-CoA [extracellular] ⇌ Malonyl-CoA [cytosol]

15. D-alanyl-D-alanine (DalaDala) transport via diffusion (extracellular to periplasm) (rxn08099_c)
   Ala-Ala [extracellular] ⇌ Ala-Ala [cytosol]

16. Dipeptide transport (met-ala) (rxn30281_c)
   L-met-L-ala [extracellular] ⇌ L-met-L-ala [cytosol]

17. Dipeptide transport (ala-his) (rxn30265_c)
   L-ala-L-his [extracellular] ⇌ L-ala-L-his [cytosol]

18. catechol transport via diffusion (extracellular to periplasm) (rxn12789_c)
   Catechol [extracellular] ⇌ Catechol [cytosol]

19. Mitochondrial thiamine pyrophosphate carrier 1 (rxn13096_c)
   TPP [extracellular] ⇌ TPP [cytosol]

20. dAMP transport via diffusion (extracellular to periplasm) (rxn08303_c)
   dAMP [extracellular] ⇌ dAMP [cytosol]

21. calcium transport in/out via proton antiporter (rxn05514_c), EC 2.A.19.-.-
   Ca2+ [extracellular] + H+ [extracellular] ⇌ Ca2+ [cytosol] + H+ [cytosol]

22. squalene endoplamic reticular transport (rxn09639_c)
   Supraene [extracellular] ⇌ Supraene [cytosol]

23. Intracellular_FADH2_transport (rxn31570_c)
   FADH2 [extracellular] ⇌ FADH2 [cytosol]

24. fructoselysine transporter via diffusion (extracellular) (rxn08534_c)
   fructoselysine [extracellular] ⇌ fructoselysine [cytosol]

25. Trans-Rxnavi-26524.Ce.Brachyexp.Cpd0-1133_Cpd0-1133 (rxn29628_c)
   Celloheptaose [extracellular] + H+ [extracellular] ⇌ Celloheptaose [cytosol] + H+ [cytosol]

26. sphinganine 1-phosphate endoplasmic reticular transport (rxn13396_c)
   Sphinganine 1-phosphate [extracellular] ⇌ Sphinganine 1-phosphate [cytosol]

27. UDP-N-acetyl-D-glucosamine transport via diffusion (extracellular to periplasm) (rxn09342_c)
   UDP-N-acetylglucosamine [extracellular] ⇌ UDP-N-acetylglucosamine [cytosol]

28. LalaDgluMdapDala (pentapeptide) transport via diffusion (extracellular to periplasm) (rxn08009_c)
   L-alanine-D-glutamate-meso-2,6-diaminoheptanedioate-D-alanine [extracellular] ⇌ L-alanine-D-glutamate-meso-2,6-diaminoheptanedioate-D-alanine [cytosol]

29. Dipeptide transport (ala-gln) (rxn30269_c)
   L-ala-L-gln [extracellular] ⇌ L-ala-L-gln [cytosol]

30. Dipeptide transport (ala-leu) (rxn30267_c)
   L-ala-L-leu [extracellular] ⇌ L-ala-L-leu [cytosol]

31. 3Mop Reversible Trasport (rxn11317_c)
   3MOP [extracellular] ⇌ 3MOP [cytosol]

32. L-Prolinylglycine transport via diffusion (extracellular to periplasm) (rxn09190_c)
   L-Prolinylglycine [extracellular] ⇌ L-Prolinylglycine [cytosol]

33. rxn11316 (rxn11316_c)
   3-Methyl-2-oxobutanoate [extracellular] ⇌ 3-Methyl-2-oxobutanoate [cytosol]

34. farnesyl diphosphate transport (mitochondrial) (rxn13290_c)
   Farnesyldiphosphate [extracellular] ⇌ Farnesyldiphosphate [cytosol]

35. fatty acid peroxisomal transport via ABC system (rxn09851_c)
   H2O [extracellular] + Tetradecenoyl-CoA [extracellular] + ATP [cytosol] ⇌ ADP [cytosol] + Phosphate [cytosol] + H+ [cytosol] + Tetradecenoyl-CoA [cytosol]

36. Acyl-[acyl-carrier-protein] transporter, mitochondrial (rxn13157_c)
   hexadecanoyl-acp [extracellular] ⇌ hexadecanoyl-acp [cytosol]

37. Trans-Rxnavi-26568.Ce (rxn05468_c)
   O2 [extracellular] ⇌ O2 [cytosol]

38. Chloride/Proton Antiport (rxn08233_c)
   2 Cl- [extracellular] + H+ [extracellular] ⇌ H+ [cytosol] + 2 Cl- [cytosol]

39. TRANS-RXN0-479.cp (rxn29219_c)
   Selenite [extracellular] + H2O [extracellular] + ATP [cytosol] ⇌ ADP [cytosol] + Phosphate [cytosol] + H+ [cytosol] + Selenite [cytosol]

40. Dicarboxylate/tricarboxylate carrier (oaa:cit) (rxn34518_c)
   Oxaloacetate [extracellular] + Citrate [extracellular] ⇌ Oxaloacetate [cytosol] + Citrate [cytosol]

41. Transport of dethiobiotin, mitochondrial (rxn13121_c)
   Dethiobiotin [extracellular] ⇌ Dethiobiotin [cytosol]

42. 5-Methyltetrahydrofolate mitochondrial transport via diffusion (rxn09789_c)
   5-Methyltetrahydrofolate [extracellular] ⇌ 5-Methyltetrahydrofolate [cytosol]

43. all-trans-Octaprenyl diphosphate (rxn09732_c)
   Farnesylfarnesylgeraniol [extracellular] ⇌ Farnesylfarnesylgeraniol [cytosol]

44. Atp Phosphohydrolase (Polar-Amino-Acid-Importing) (rxn05151_c), EC 3.6.3.21
   L-Lysine [extracellular] + H2O [extracellular] + ATP [cytosol] → ADP [cytosol] + Phosphate [cytosol] + L-Lysine [cytosol] + H+ [cytosol]

45. aspartate-glutamate peroxisomal shuttle (rxn09865_c)
   L-Glutamate [extracellular] + L-Aspartate [extracellular] ⇌ L-Glutamate [cytosol] + L-Aspartate [cytosol]

46. - (rxn32502_c)
   L-Glutamate [extracellular] + L-Proline [extracellular] ⇌ L-Glutamate [cytosol] + L-Proline [cytosol]

47. Cotransport of L-cysteine and H+ (rxn47074_c)
   2 H+ [extracellular] + 2 L-Cysteine [extracellular] ⇌ 2 H+ [cytosol] + 2 L-Cysteine [cytosol]

48. Cotransport of L-alanine and H+ (rxn47859_c)
   2 L-Alanine [extracellular] + 2 H+ [extracellular] ⇌ 2 L-Alanine [cytosol] + 2 H+ [cytosol]

49. L-asparagine transport via ABC system (periplasm) (rxn08160_c), EC 3.6.3.21
   H2O [extracellular] + ATP [cytosol] + L-Asparagine [extracellular] → ADP [cytosol] + Phosphate [cytosol] + H+ [cytosol] + L-Asparagine [cytosol]

50. Cotransport of L-methionine and H+ (rxn47471_c)
   2 L-Methionine [extracellular] + 2 H+ [extracellular] ⇌ 2 L-Methionine [cytosol] + 2 H+ [cytosol]

51. Nonpolar-Amino-Acid-Transporting Atpase (rxn05179_c), EC 3.6.3.22
   L-Isoleucine [extracellular] + H2O [extracellular] + ATP [cytosol] → ADP [cytosol] + Phosphate [cytosol] + H+ [cytosol] + L-Isoleucine [cytosol]

52. Nonpolar-Amino-Acid-Transporting Atpase (rxn18585_c), EC 3.6.3.22
   H2O [extracellular] + ATP [cytosol] + L-Tryptophan [extracellular] → ADP [cytosol] + Phosphate [cytosol] + L-Tryptophan [cytosol] + H+ [cytosol]

53. Nonpolar-Amino-Acid-Transporting Atpase (rxn05168_c), EC 3.6.3.22
   L-Valine [extracellular] + H2O [extracellular] + ATP [cytosol] → ADP [cytosol] + Phosphate [cytosol] + H+ [cytosol] + L-Valine [cytosol]

54. sodium independent glutamine/arginine exchange (rxn27379_c)
   L-Arginine [extracellular] + L-Glutamine [extracellular] ⇌ L-Arginine [cytosol] + L-Glutamine [cytosol]

55. ATP phosphohydrolase (polar-amino-acid-importing) (rxn18579_c), EC 3.6.3.21
   H2O [extracellular] + ATP [cytosol] + L-Tyrosine [extracellular] → ADP [cytosol] + Phosphate [cytosol] + H+ [cytosol] + L-Tyrosine [cytosol]

56. Cotransport of L-glycine and H+ (rxn42058_c)
   2 Glycine [extracellular] + 2 H+ [extracellular] ⇌ 2 Glycine [cytosol] + 2 H+ [cytosol]

57. Cotransport of L-histidine and H+ (rxn44825_c)
   2 H+ [extracellular] + 2 L-Histidine [extracellular] ⇌ 2 H+ [cytosol] + 2 L-Histidine [cytosol]

58. Cotransport of L-phenylalanine and H+ (rxn40745_c)
   2 L-Phenylalanine [extracellular] + 2 H+ [extracellular] ⇌ 2 L-Phenylalanine [cytosol] + 2 H+ [cytosol]

59. Cotransport of L-leucine and H+ (rxn46214_c)
   2 H+ [extracellular] + 2 L-Leucine [extracellular] ⇌ 2 H+ [cytosol] + 2 L-Leucine [cytosol]

60. Ferric Iron Updtake (Oxidizing), Plasma Membrane (rxn34424_c)
   O2 [extracellular] + 4 H+ [extracellular] + 4 Fe2+ [extracellular] ⇌ 2 H2O [cytosol] + 4 fe3 [cytosol]

61. Cotransport of L-serine and H+ (rxn42988_c)
   2 L-Serine [extracellular] + 2 H+ [extracellular] ⇌ 2 L-Serine [cytosol] + 2 H+ [cytosol]

62. Atp Phosphohydrolase (Polar-Amino-Acid-Importing) (rxn05169_c), EC 3.6.3.21
   L-Threonine [extracellular] + H2O [extracellular] + ATP [cytosol] → ADP [cytosol] + Phosphate [cytosol] + H+ [cytosol] + L-Threonine [cytosol]